Pathway: Viral life cycle - HIV-1 - Microbulbifer sp. A4B17
KEGG pathway mii03250
Organism: Microbulbifer sp. A4B17 (Prokaryotes > Bacteria > other Gammaproteobacteria > Microbulbifer)
Genes are placed on KEGG's reference pathway by orthology. The organism may not use every step.
Class: Genetic Information Processing > Information processing in viruses

Genes:
BTJ40_16045: peptidylprolyl isomerase [K03767; EC 5.2.1.8]
